Pathway: Microbial metabolism in diverse environments - Rhodococcus sp. WB9 (part 3 of 3)
KEGG pathway rhwb01120
Organism: Rhodococcus sp. WB9 (Prokaryotes > Bacteria > Actinomycetota > Rhodococcus)
Projected from a reference pathway through KEGG orthologs, so not all of it need apply to this organism.

Further reactions:
  O-Phospho-L-homoserine <=> L-Threonine. O-Phospho-L-homoserine + H2O <=> L-Threonine + Orthophosphate (R01466, EC 4.2.3.1). Catalysed by threonine synthase: FND50_25750.
  L-Homoserine <=> L-Aspartate 4-semialdehyde. L-Homoserine + NAD+ <=> L-Aspartate 4-semialdehyde + NADH + H+ (R01773, EC 1.1.1.3). Catalysed by homoserine dehydrogenase: FND50_25755.
  L-Homoserine <=> L-Aspartate 4-semialdehyde. L-Homoserine + NADP+ <=> L-Aspartate 4-semialdehyde + NADPH + H+ (R01775, EC 1.1.1.3). Catalysed by homoserine dehydrogenase: FND50_25755.
  L-Homoserine <=> O-Succinyl-L-homoserine. Succinyl-CoA + L-Homoserine <=> CoA + O-Succinyl-L-homoserine (R01777, EC 2.3.1.46). Catalysed by homoserine O-acetyltransferase/O-succinyltransferase: FND50_13710.
  Androstenedione <=> Androsta-1,4-diene-3,17-dione. Androstenedione + Acceptor <=> Androsta-1,4-diene-3,17-dione + Reduced acceptor (R09884, EC 1.3.99.4). Catalysed by 3-oxosteroid 1-dehydrogenase: FND50_04875, FND50_11290, FND50_11380, FND50_30720.
  Androsta-1,4-diene-3,17-dione <=> 9alpha-Hydroxyandrosta-1,4-diene-3,17-dione. Androsta-1,4-diene-3,17-dione + 2 Reduced ferredoxin + 2 H+ + Oxygen <=> 9alpha-Hydroxyandrosta-1,4-diene-3,17-dione + 2 Oxidized ferredoxin + H2O (R09860, EC 1.14.15.30). Catalysed by 3-ketosteroid 9alpha-monooxygenase subunit B: FND50_11480, FND50_12780.
  3-Hydroxy-9,10-secoandrosta-1,3,5(10)-triene-9,17-dione <=> 3,4-Dihydroxy-9,10-secoandrosta-1,3,5(10)-triene-9,17-dione. 3-Hydroxy-9,10-secoandrosta-1,3,5(10)-triene-9,17-dione + Reduced FMN + Oxygen <=> 3,4-Dihydroxy-9,10-secoandrosta-1,3,5(10)-triene-9,17-dione + FMN + H2O (R09819, EC 1.14.14.12). Catalysed by 3-hydroxy-9,10-secoandrosta-1,3,5(10)-triene-9,17-dione monooxygenase: FND50_04910, FND50_08085, FND50_11310, FND50_11375, FND50_30750.
  3,4-Dihydroxy-9,10-secoandrosta-1,3,5(10)-triene-9,17-dione <=> 3-Hydroxy-5,9,17-trioxo-4,5:9,10-disecoandrosta-1(10),2-dien-4-oate. 3,4-Dihydroxy-9,10-secoandrosta-1,3,5(10)-triene-9,17-dione + Oxygen <=> 3-Hydroxy-5,9,17-trioxo-4,5:9,10-disecoandrosta-1(10),2-dien-4-oate (R04597, EC 1.13.11.25). Catalysed by 3,4-dihydroxy-9,10-secoandrosta-1,3,5(10)-triene-9,17-dione 4,5-dioxygenase: FND50_04920, bphC (FND50_11315), bphC (FND50_30745).
  Links 3-Hydroxy-5,9,17-trioxo-4,5:9,10-disecoandrosta-1(10),2-dien-4-oate and 3-[(3aS,4S,7aS)-7a-Methyl-1,5-dioxo-octahydro-1H-inden-4-yl]propanoate. 3-Hydroxy-5,9,17-trioxo-4,5:9,10-disecoandrosta-1(10),2-dien-4-oate + H2O <=> 3-[(3aS,4S,7aS)-7a-Methyl-1,5-dioxo-octahydro-1H-inden-4-yl]propanoate + (2Z,4Z)-2-Hydroxyhexa-2,4-dienoate (R09883, EC 3.7.1.17). Catalysed by 4,5:9,10-diseco-3-hydroxy-5,9,17-trioxoandrosta-1(10),2-diene-4-oate hydrolase: FND50_04915, FND50_34225.
  3-[(3aS,4S,7aS)-7a-Methyl-1,5-dioxo-octahydro-1H-inden-4-yl]propanoate <=> 3-[(3aS,4S,7aS)-7a-Methyl-1,5-dioxo-octahydro-1H-inden-4-yl]propanoyl-CoA. ATP + 3-[(3aS,4S,7aS)-7a-Methyl-1,5-dioxo-octahydro-1H-inden-4-yl]propanoate + CoA <=> AMP + Diphosphate + 3-[(3aS,4S,7aS)-7a-Methyl-1,5-dioxo-octahydro-1H-inden-4-yl]propanoyl-CoA (R10769, EC 6.2.1.41). Catalysed by HIP---CoA ligase: FND50_05105.
  3-[(3aS,4S,7aS)-7a-Methyl-1,5-dioxo-octahydro-1H-inden-4-yl]propanoyl-CoA <=> 3-[(3aS,4S,5R,7aS)-5-Hydroxy-7a-methyl-1-oxooctahydro-1H-inden-4-yl]propanoyl-CoA (R13475, EC 1.1.-.-). Catalysed by hydroxylacyl dehydrogenase: FND50_05115.
  2-Dehydro-3-deoxy-L-rhamnonate <=> 2,4-Diketo-3-deoxy-L-fuconate. 2-Dehydro-3-deoxy-L-rhamnonate + NAD+ <=> 2,4-Diketo-3-deoxy-L-fuconate + NADH + H+ (R11339, EC 1.1.1.401). Catalysed by 2-dehydro-3-deoxy-L-rhamnonate dehydrogenase (NAD+): FND50_27475.
  D-Mannonate <=> D-Fructuronate. D-Mannonate + NAD+ <=> D-Fructuronate + NADH + H+ (R02454, EC 1.1.1.57). Catalysed by fructuronate reductase: FND50_31555.
  (4R,7R)-4-Isopropenyl-7-methyl-2-oxo-oxepanone <=> (3R)-6-Hydroxy-3-isopropenyl-heptanoate. (4R,7R)-4-Isopropenyl-7-methyl-2-oxo-oxepanone + H2O <=> (3R)-6-Hydroxy-3-isopropenyl-heptanoate (R06390, EC 3.1.1.83). Catalysed by epsilon-lactone hydrolase: FND50_32810, FND50_33400.
  epsilon-Caprolactone <=> 6-Hydroxyhexanoic acid. epsilon-Caprolactone + H2O <=> 6-Hydroxyhexanoic acid (R03751, EC 3.1.1.83). Catalysed by epsilon-lactone hydrolase: FND50_32810, FND50_33400.
  4-Hydroxyphenylacetate <=> 3,4-Dihydroxyphenylacetate. 4-Hydroxyphenylacetate + Oxygen + NADH + H+ <=> 3,4-Dihydroxyphenylacetate + NAD+ + H2O (R02698, EC 1.14.14.9). Catalysed by 4-hydroxyphenylacetate 3-monooxygenase: FND50_27050, FND50_30095, FND50_30875; flavin reductase (NADH): hpaC (FND50_31870).
  N-Succinyl-LL-2,6-diaminoheptanedioate <=> LL-2,6-Diaminoheptanedioate. N-Succinyl-LL-2,6-diaminoheptanedioate + H2O <=> Succinate + LL-2,6-Diaminoheptanedioate (R02734, EC 3.5.1.18). Catalysed by succinyl-diaminopimelate desuccinylase: FND50_12235.
  LL-2,6-Diaminoheptanedioate <=> meso-2,6-Diaminoheptanedioate (R02735, EC 5.1.1.7). Catalysed by diaminopimelate epimerase: FND50_16105.
  meso-2,6-Diaminoheptanedioate <=> L-Lysine. meso-2,6-Diaminoheptanedioate <=> L-Lysine + CO2 (R00451, EC 4.1.1.20). Catalysed by diaminopimelate decarboxylase: lysA (FND50_25760).
  D-Fructose <=> D-Fructose 1-phosphate. Protein N(pi)-phospho-L-histidine + D-Fructose <=> Protein histidine + D-Fructose 1-phosphate (R03232, EC 2.7.1.202). Catalysed by fructose PTS system EIIBC or EIIC component: FND50_16130.
  2-Carboxy-2,5-dihydro-5-oxofuran-2-acetate <=> 3-Carboxy-cis,cis-muconate (R03307, EC 5.5.1.2). Catalysed by 3-carboxy-cis,cis-muconate cycloisomerase: pcaB (FND50_24655).
  2-Carboxy-2,5-dihydro-5-oxofuran-2-acetate <=> 2-Oxo-2,3-dihydrofuran-5-acetate. 2-Carboxy-2,5-dihydro-5-oxofuran-2-acetate <=> 2-Oxo-2,3-dihydrofuran-5-acetate + CO2 (R03470, EC 4.1.1.44). Catalysed by 4-carboxymuconolactone decarboxylase: FND50_06150, FND50_07300, FND50_31090, FND50_32380; 3-oxoadipate enol-lactonase / 4-carboxymuconolactone decarboxylase: pcaD.
  D-Allose 6-phosphate <=> D-Allulose 6-phosphate (R09030, EC 5.3.1.6). Catalysed by ribose 5-phosphate isomerase B: FND50_24860.
  3-Hydroxy-3-(4-methylpent-3-en-1-yl)glutaryl-CoA <=> 7-Methyl-3-oxo-6-octenoyl-CoA. 3-Hydroxy-3-(4-methylpent-3-en-1-yl)glutaryl-CoA <=> 7-Methyl-3-oxo-6-octenoyl-CoA + Acetate (R08090, EC 4.1.3.4). Catalysed by hydroxymethylglutaryl-CoA lyase: FND50_05505, FND50_07360, FND50_08130, FND50_20180.
  7-Methyl-3-oxo-6-octenoyl-CoA <=> 5-Methylhex-4-enoyl-CoA + Acetyl-CoA. 7-Methyl-3-oxo-6-octenoyl-CoA + CoA <=> 5-Methylhex-4-enoyl-CoA + Acetyl-CoA (R08091, EC 2.3.1.16). Catalysed by acetyl-CoA acyltransferase: FND50_02010, FND50_05130, FND50_05495, FND50_06240, FND50_08065, FND50_10045, FND50_11390, FND50_16495, FND50_20600, FND50_29665, FND50_32355, FND50_34410, FND50_34865.
  (2E)-5-Methylhexa-2,4-dienoyl-CoA <=> 3-Hydroxy-5-methylhex-4-enoyl-CoA. (2E)-5-Methylhexa-2,4-dienoyl-CoA + H2O <=> 3-Hydroxy-5-methylhex-4-enoyl-CoA (R08093, EC 4.2.1.17). Catalysed by enoyl-CoA hydratase: FND50_02705, FND50_14805, FND50_16985, FND50_26025; 3-hydroxyacyl-CoA dehydrogenase / enoyl-CoA hydratase / 3-hydroxybutyryl-CoA epimerase: FND50_03255, FND50_21130.
  3-Hydroxy-5-methylhex-4-enoyl-CoA <=> 5-Methyl-3-oxo-4-hexenoyl-CoA. 3-Hydroxy-5-methylhex-4-enoyl-CoA + NAD+ <=> 5-Methyl-3-oxo-4-hexenoyl-CoA + NADH + H+ (R08094, EC 1.1.1.35). Catalysed by 3-hydroxyacyl-CoA dehydrogenase / enoyl-CoA hydratase / 3-hydroxybutyryl-CoA epimerase: FND50_03255, FND50_21130.
  5-Methyl-3-oxo-4-hexenoyl-CoA <=> 3-Methylcrotonyl-CoA. 5-Methyl-3-oxo-4-hexenoyl-CoA + CoA <=> 3-Methylcrotonyl-CoA + Acetyl-CoA (R08095, EC 2.3.1.16). Catalysed by acetyl-CoA acyltransferase: FND50_02010, FND50_05130, FND50_05495, FND50_06240, FND50_08065, FND50_10045, FND50_11390, FND50_16495, FND50_20600, FND50_29665, FND50_32355, FND50_34410, FND50_34865.
  4-Hydroxyphenylglyoxylate <=> 4-Hydroxybenzaldehyde. 4-Hydroxyphenylglyoxylate <=> 4-Hydroxybenzaldehyde + CO2 (R02672, EC 4.1.1.7). Catalysed by benzoylformate decarboxylase: FND50_31600.
  O-Phospho-L-serine <=> 3-Phosphonooxypyruvate. O-Phospho-L-serine + 2-Oxoglutarate <=> 3-Phosphonooxypyruvate + L-Glutamate (R04173, EC 2.6.1.52). Catalysed by phosphoserine aminotransferase: FND50_07725.
  2,3,4,5-Tetrahydrodipicolinate <=> (2S,4S)-4-Hydroxy-2,3,4,5-tetrahydrodipicolinate. 2,3,4,5-Tetrahydrodipicolinate + NAD+ + H2O <=> (2S,4S)-4-Hydroxy-2,3,4,5-tetrahydrodipicolinate + NADH + H+ (R04198, EC 1.17.1.8). Catalysed by 4-hydroxy-tetrahydrodipicolinate reductase: FND50_15920.
  2,3,4,5-Tetrahydrodipicolinate <=> (2S,4S)-4-Hydroxy-2,3,4,5-tetrahydrodipicolinate. 2,3,4,5-Tetrahydrodipicolinate + NADP+ + H2O <=> (2S,4S)-4-Hydroxy-2,3,4,5-tetrahydrodipicolinate + NADPH + H+ (R04199, EC 1.17.1.8). Catalysed by 4-hydroxy-tetrahydrodipicolinate reductase: FND50_15920.
  3-Chloro-cis,cis-muconate <=> Protoanemonin. 3-Chloro-cis,cis-muconate <=> Protoanemonin + Hydrochloric acid + CO2 (R05390, EC 5.5.1.1). Catalysed by muconate cycloisomerase: FND50_30055.
  Protoanemonin <=> cis-Acetylacrylate. Protoanemonin + H2O <=> cis-Acetylacrylate (R05510, EC 3.1.1.45). Catalysed by carboxymethylenebutenolidase: FND50_00990, FND50_29535.
  2-Pyrone-4,6-dicarboxylate <=> (1E)-4-Oxobut-1-ene-1,2,4-tricarboxylate. 2-Pyrone-4,6-dicarboxylate + H2O <=> (1E)-4-Oxobut-1-ene-1,2,4-tricarboxylate (R04277, EC 3.1.1.57). Catalysed by 2-pyrone-4,6-dicarboxylate lactonase: FND50_17330.
  2,3,4,5-Tetrahydrodipicolinate <=> N-Succinyl-2-L-amino-6-oxoheptanedioate. Succinyl-CoA + 2,3,4,5-Tetrahydrodipicolinate + H2O <=> CoA + N-Succinyl-2-L-amino-6-oxoheptanedioate (R04365, EC 2.3.1.117). Catalysed by 2,3,4,5-tetrahydropyridine-2,6-dicarboxylate N-succinyltransferase: dapD (FND50_12225).
  N-Succinyl-LL-2,6-diaminoheptanedioate <=> N-Succinyl-2-L-amino-6-oxoheptanedioate. N-Succinyl-LL-2,6-diaminoheptanedioate + 2-Oxoglutarate <=> N-Succinyl-2-L-amino-6-oxoheptanedioate + L-Glutamate (R04475, EC 2.6.1.17). Catalysed by acetylornithine/N-succinyldiaminopimelate aminotransferase: FND50_22735; N-succinyldiaminopimelate aminotransferase: FND50_07465.
  cis-4-Carboxymethylenebut-2-en-4-olide <=> 2-Maleylacetate. cis-4-Carboxymethylenebut-2-en-4-olide + H2O <=> 2-Maleylacetate (R03893, EC 3.1.1.45). Catalysed by carboxymethylenebutenolidase: FND50_00990, FND50_29535.
  Chloroacetaldehyde <=> Chloroacetic acid. Chloroacetaldehyde + NAD+ + H2O <=> Chloroacetic acid + NADH + H+ (R05286, EC 1.2.1.3). Catalysed by aldehyde dehydrogenase (NAD+): FND50_06165, FND50_08645, FND50_17015, FND50_21585, FND50_32705, FND50_33410, FND50_33505, FND50_33510, FND50_33610.
  Chloroacetic acid <=> Glycolate. Chloroacetic acid + H2O <=> Glycolate + Hydrochloric acid (R05287, EC 3.8.1.2). Catalysed by 2-haloacid dehalogenase: FND50_19830.
  4-Methylmuconolactone <=> 3-Methyl-cis,cis-hexadienedioate (R05300, EC 5.5.1.1). Catalysed by muconate cycloisomerase: FND50_30055.
  trans-3-Chloro-2-propene-1-ol <=> trans-3-Chloroallyl aldehyde. trans-3-Chloro-2-propene-1-ol + NAD+ <=> trans-3-Chloroallyl aldehyde + NADH + H+ (R05233, EC 1.1.1.1). Catalysed by S-(hydroxymethyl)glutathione dehydrogenase / alcohol dehydrogenase: FND50_09160, FND50_24015, FND50_35095; alcohol dehydrogenase, propanol-preferring: FND50_06615, FND50_28940.
  trans-3-Chloroallyl aldehyde <=> trans-3-Chloroacrylic acid. trans-3-Chloroallyl aldehyde + H2O <=> trans-3-Chloroacrylic acid + 2 H+ (R05237, EC 1.2.1.3). Catalysed by aldehyde dehydrogenase (NAD+): FND50_06165, FND50_08645, FND50_17015, FND50_21585, FND50_32705, FND50_33410, FND50_33505, FND50_33510, FND50_33610.
  cis-3-Chloro-2-propene-1-ol <=> cis-3-Chloroallyl aldehyde. cis-3-Chloro-2-propene-1-ol + NAD+ <=> cis-3-Chloroallyl aldehyde + NADH + H+ (R05234, EC 1.1.1.1). Catalysed by S-(hydroxymethyl)glutathione dehydrogenase / alcohol dehydrogenase: FND50_09160, FND50_24015, FND50_35095; alcohol dehydrogenase, propanol-preferring: FND50_06615, FND50_28940.
  cis-3-Chloroallyl aldehyde <=> cis-3-Chloroacrylic acid. cis-3-Chloroallyl aldehyde + H2O <=> cis-3-Chloroacrylic acid + 2 H+ (R05238, EC 1.2.1.3). Catalysed by aldehyde dehydrogenase (NAD+): FND50_06165, FND50_08645, FND50_17015, FND50_21585, FND50_32705, FND50_33410, FND50_33505, FND50_33510, FND50_33610.
  2,4-Dichlorophenol <=> 3,5-Dichlorocatechol. 2,4-Dichlorophenol + Oxygen + NADPH + H+ <=> 3,5-Dichlorocatechol + NADP+ + H2O (R03997, EC 1.14.13.20). Catalysed by 2,4-dichlorophenol 6-monooxygenase: FND50_12115.
  2-Hydroxy-6-oxoocta-2,4,7-trienoate <=> 2-Hydroxy-2,4-pentadienoate + Acrylic acid. 2-Hydroxy-6-oxoocta-2,4,7-trienoate + H2O <=> 2-Hydroxy-2,4-pentadienoate + Acrylic acid (R05362, EC 3.7.1.9). Catalysed by 2-hydroxymuconate-semialdehyde hydrolase: FND50_21730.
  Phenylacetaldehyde <=> Phenylacetic acid. Phenylacetaldehyde + NAD+ + H2O <=> Phenylacetic acid + NADH + H+ (R02536, EC 1.2.1.39, 1.2.1.5). Catalysed by aldehyde dehydrogenase (NAD(P)+): FND50_26935; phenylacetaldehyde dehydrogenase: FND50_30795, FND50_32315.
  Phenylacetaldehyde <=> Phenylacetic acid. Phenylacetaldehyde + NADP+ + H2O <=> Phenylacetic acid + NADPH + H+ (R02537, EC 1.2.1.5). Catalysed by aldehyde dehydrogenase (NAD(P)+): FND50_26935.
  Benzoylacetyl-CoA <=> Benzoyl-CoA. Benzoylacetyl-CoA + CoA <=> Benzoyl-CoA + Acetyl-CoA (R05506, EC 2.3.1.16). Catalysed by acetyl-CoA acyltransferase: FND50_02010, FND50_05130, FND50_05495, FND50_06240, FND50_08065, FND50_10045, FND50_11390, FND50_16495, FND50_20600, FND50_29665, FND50_32355, FND50_34410, FND50_34865.
  3-(2,3-Dihydroxyphenyl)propanoate <=> 2-Hydroxy-6-oxonona-2,4-diene-1,9-dioate. 3-(2,3-Dihydroxyphenyl)propanoate + Oxygen <=> 2-Hydroxy-6-oxonona-2,4-diene-1,9-dioate (R04376, EC 1.13.11.16). Catalysed by 2,3-dihydroxyphenylpropionate 1,2-dioxygenase: FND50_21755.
  3-(3-Hydroxyphenyl)propanoic acid <=> 3-(2,3-Dihydroxyphenyl)propanoate. 3-(3-Hydroxyphenyl)propanoic acid + Oxygen + NADH + H+ <=> 3-(2,3-Dihydroxyphenyl)propanoate + H2O + NAD+ (R06786, EC 1.14.13.127). Catalysed by 3-(3-hydroxy-phenyl)propionate hydroxylase: FND50_00060, FND50_01335, FND50_27420, FND50_34220.
  Phenylpropanoate <=> cis-3-(Carboxy-ethyl)-3,5-cyclo-hexadiene-1,2-diol. Phenylpropanoate + Oxygen + NADH + H+ <=> cis-3-(Carboxy-ethyl)-3,5-cyclo-hexadiene-1,2-diol + NAD+ (R06782, EC 1.14.12.19). Catalysed by 3-phenylpropionate/trans-cinnamate dioxygenase ferredoxin reductase component: FND50_04100, FND50_05420, FND50_24875, FND50_27215, FND50_30980; 3-phenylpropionate/trans-cinnamate dioxygenase ferredoxin component: FND50_04110, FND50_05665.
  4-Chlorophenol <=> 4-Chlorocatechol. 4-Chlorophenol + Oxygen + NADPH + H+ <=> 4-Chlorocatechol + NADP+ + H2O (R05441, EC 1.14.13.20). Catalysed by 2,4-dichlorophenol 6-monooxygenase: FND50_12115.
  4-Chlorocatechol <=> 3-Chloro-cis,cis-muconate. 4-Chlorocatechol + Oxygen <=> 3-Chloro-cis,cis-muconate (R04258, EC 1.13.11.1). Catalysed by catechol 1,2-dioxygenase: catA.
  Lactoyl-CoA <=> (S)-Lactate. Lactoyl-CoA + Acetate <=> (S)-Lactate + Acetyl-CoA (R05508, EC 2.8.3.1). Catalysed by propionate CoA-transferase: FND50_30295.
  cis-2-Chloro-4-carboxymethylenebut-2-en-1,4-olide <=> 2-Chloromaleylacetate. cis-2-Chloro-4-carboxymethylenebut-2-en-1,4-olide + H2O <=> 2-Chloromaleylacetate (R05511, EC 3.1.1.45). Catalysed by carboxymethylenebutenolidase: FND50_00990, FND50_29535.
  trans-4-Carboxymethylenebut-2-en-4-olide <=> 2-Maleylacetate. trans-4-Carboxymethylenebut-2-en-4-olide + H2O <=> 2-Maleylacetate (R06838, EC 3.1.1.45). Catalysed by carboxymethylenebutenolidase: FND50_00990, FND50_29535.
  Urea-1-carboxylate <=> CO2. Urea-1-carboxylate + H2O <=> 2 CO2 + 2 Ammonia (R00005, EC 3.5.1.54). Catalysed by allophanate hydrolase: atzF (FND50_28875).
  D-Mannonate <=> 2-Dehydro-3-deoxy-D-gluconate. D-Mannonate <=> 2-Dehydro-3-deoxy-D-gluconate + H2O (R05606, EC 4.2.1.8). Catalysed by mannonate dehydratase: FND50_31560.
  Ferulate <=> Feruloyl-CoA. Ferulate + CoA + ATP <=> Feruloyl-CoA + Products of ATP breakdown (R05744, EC 6.2.1.34). Catalysed by trans-feruloyl-CoA synthase: FND50_05550, couL (FND50_08400).
  Phenanthrene-3,4-diol <=> 2-Hydroxy-2H-benzo[h]chromene-2-carboxylate. Phenanthrene-3,4-diol + Oxygen <=> 2-Hydroxy-2H-benzo[h]chromene-2-carboxylate (R05650, EC 1.13.11.-). Catalysed by extradiol dioxygenase: FND50_34230.
  (4S,7R)-4-Isopropenyl-7-methyl-2-oxo-oxepanone <=> (3S)-6-Hydroxy-3-isopropenyl-heptanoate. (4S,7R)-4-Isopropenyl-7-methyl-2-oxo-oxepanone + H2O <=> (3S)-6-Hydroxy-3-isopropenyl-heptanoate (R06392, EC 3.1.1.83). Catalysed by epsilon-lactone hydrolase: FND50_32810, FND50_33400.
  Limonene-1,2-epoxide <=> Limonene-1,2-diol. Limonene-1,2-epoxide + H2O <=> Limonene-1,2-diol (R05784, EC 3.3.2.8). Catalysed by limonene-1,2-epoxide hydrolase: FND50_11625, FND50_25900.
  2,5-Dichloro-carboxymethylenebut-2-en-4-olide <=> 2,5-Dichloro-4-oxohex-2-enedioate. 2,5-Dichloro-carboxymethylenebut-2-en-4-olide + H2O <=> 2,5-Dichloro-4-oxohex-2-enedioate (R06835, EC 3.1.1.45). Catalysed by carboxymethylenebutenolidase: FND50_00990, FND50_29535.
  4'-Hydroxyacetophenone <=> 4-Hydroxyphenyl acetate. 4'-Hydroxyacetophenone + NADPH + H+ + Oxygen <=> 4-Hydroxyphenyl acetate + NADP+ + H2O (R06892, EC 1.14.13.84). Catalysed by 4-hydroxyacetophenone monooxygenase: FND50_21085.
  1-Hydroxymethylnaphthalene <=> 1-Naphthaldehyde. 1-Hydroxymethylnaphthalene + NAD+ <=> 1-Naphthaldehyde + NADH + H+ (R06917, EC 1.1.1.1). Catalysed by S-(hydroxymethyl)glutathione dehydrogenase / alcohol dehydrogenase: FND50_09160, FND50_24015, FND50_35095; alcohol dehydrogenase, propanol-preferring: FND50_06615, FND50_28940.
  (2-Naphthyl)methanol <=> 2-Naphthaldehyde. (2-Naphthyl)methanol + NAD+ <=> 2-Naphthaldehyde + NADH + H+ (R06927, EC 1.1.1.1). Catalysed by S-(hydroxymethyl)glutathione dehydrogenase / alcohol dehydrogenase: FND50_09160, FND50_24015, FND50_35095; alcohol dehydrogenase, propanol-preferring: FND50_06615, FND50_28940.
  Phenylacetonitrile <=> 2-Phenylacetamide. Phenylacetonitrile + H2O <=> 2-Phenylacetamide (R07854, EC 4.2.1.84). Catalysed by nitrile hydratase subunit alpha: nthA; nitrile hydratase subunit beta: nthB.
  2-Phenylacetamide <=> Phenylacetic acid. 2-Phenylacetamide + H2O <=> Phenylacetic acid + Ammonia (R02540, EC 3.5.1.4). Catalysed by amidase: FND50_02320, FND50_04260, FND50_06815, FND50_12555, FND50_21415, FND50_24170, FND50_33730, FND50_35795.
  Phenylacetonitrile <=> Phenylacetic acid. Phenylacetonitrile + 2 H2O <=> Phenylacetic acid + Ammonia (R07855, EC 3.5.5.1). Catalysed by nitrilase: FND50_34100.
  alpha-Oxo-benzeneacetic acid <=> Benzaldehyde. alpha-Oxo-benzeneacetic acid <=> Benzaldehyde + CO2 (R01764, EC 4.1.1.7). Catalysed by benzoylformate decarboxylase: FND50_31600.
  Bromoxynil <=> 3,5-Dibromo-4-hydroxybenzamide. Bromoxynil + H2O <=> 3,5-Dibromo-4-hydroxybenzamide (R07780, EC 4.2.1.84). Catalysed by nitrile hydratase subunit alpha: nthA; nitrile hydratase subunit beta: nthB.
  Thiobenzamide <=> Thiobenzamide S-oxide. Thiobenzamide + Oxygen + NADPH + H+ <=> Thiobenzamide S-oxide + NADP+ + H2O (R07836, EC 1.14.13.-). Catalysed by monooxygenase: FND50_03590, FND50_32105, FND50_35110.
  Thiobenzamide S-oxide <=> Thiobenzamide S,S-dioxide. Thiobenzamide S-oxide + NADPH + H+ + Oxygen <=> Thiobenzamide S,S-dioxide + NADP+ + H2O (R07837, EC 1.14.13.-). Catalysed by monooxygenase: FND50_03590, FND50_32105, FND50_35110.
  Benzonitrile <=> Benzoate. Benzonitrile + 2 H2O <=> Benzoate + Ammonia (R05591, EC 3.5.5.1). Catalysed by nitrilase: FND50_34100.
  Benzonitrile <=> Benzamide. Benzonitrile + H2O <=> Benzamide (R05596, EC 4.2.1.84). Catalysed by nitrile hydratase subunit alpha: nthA; nitrile hydratase subunit beta: nthB.
  Benzamide <=> Benzoate. Benzamide + H2O <=> Benzoate + Ammonia (R05590, EC 3.5.1.4). Catalysed by amidase: FND50_02320, FND50_04260, FND50_06815, FND50_12555, FND50_21415, FND50_24170, FND50_33730, FND50_35795.
  Trinitrotoluene <=> 4-Hydroxylamino-2,6-dinitrotoluene. Trinitrotoluene + 2 NADPH + 2 H+ <=> 4-Hydroxylamino-2,6-dinitrotoluene + 2 NADP+ + H2O (R08014, EC 1.-.-.-). Catalysed by N-ethylmaleimide reductase: FND50_01855, FND50_34795.
  2,4-Diamino-6-nitrotoluene <=> 2,4-Diamino-6-hydroxylaminotoluene (R08034, EC 1.12.99.6). Catalysed by hydrogenase large subunit: FND50_05160; hydrogenase small subunit: FND50_05155.
  Trinitrotoluene <=> 4-Hydroxylamino-2,6-dinitrotoluene. Trinitrotoluene + 2 NADH + 2 H+ <=> 4-Hydroxylamino-2,6-dinitrotoluene + 2 NAD+ + H2O (R08017, EC 1.-.-.-). Catalysed by N-ethylmaleimide reductase: FND50_01855, FND50_34795.
  Trinitrotoluene <=> 2-Hydroxylamino-4,6-dinitrotoluene. Trinitrotoluene + 2 NADH + 2 H+ <=> 2-Hydroxylamino-4,6-dinitrotoluene + 2 NAD+ + H2O (R08042, EC 1.-.-.-). Catalysed by N-ethylmaleimide reductase: FND50_01855, FND50_34795.
  2-Fluorobenzoate <=> 2-Fluorocyclohexadiene-cis,cis-1,2-diol-1-carboxylate. 2-Fluorobenzoate + NADH + H+ + Oxygen <=> 2-Fluorocyclohexadiene-cis,cis-1,2-diol-1-carboxylate + NAD+ (R08100, EC 1.14.12.10). Catalysed by benzoate/toluate 1,2-dioxygenase subunit alpha: benA; benzoate/toluate 1,2-dioxygenase subunit beta: benB; benzoate/toluate 1,2-dioxygenase reductase component: FND50_30125.
  2-Fluorobenzoate <=> 6-Fluorocyclohexadiene-cis,cis-1,2-diol-1-carboxylate. 2-Fluorobenzoate + NADH + H+ + Oxygen <=> 6-Fluorocyclohexadiene-cis,cis-1,2-diol-1-carboxylate + NAD+ (R08101, EC 1.14.12.10). Catalysed by benzoate/toluate 1,2-dioxygenase subunit alpha: benA; benzoate/toluate 1,2-dioxygenase subunit beta: benB; benzoate/toluate 1,2-dioxygenase reductase component: FND50_30125.
  3-Fluorocatechol <=> 2-Fluoro-cis,cis-muconate. 3-Fluorocatechol + Oxygen <=> 2-Fluoro-cis,cis-muconate (R08114, EC 1.13.11.1). Catalysed by catechol 1,2-dioxygenase: catA.
  5-Fluoromuconolactone <=> 2-Maleylacetate. 5-Fluoromuconolactone + H2O <=> 2-Maleylacetate + Hydrofluoric acid (R08120, EC 3.1.1.45). Catalysed by carboxymethylenebutenolidase: FND50_00990, FND50_29535.
  4-Fluorocatechol <=> 3-Fluoro-cis,cis-muconate. 4-Fluorocatechol + Oxygen <=> 3-Fluoro-cis,cis-muconate (R08115, EC 1.13.11.1). Catalysed by catechol 1,2-dioxygenase: catA.
  3-Fluoro-cis,cis-muconate <=> 4-Fluoromuconolactone (R08116, EC 5.5.1.1). Catalysed by muconate cycloisomerase: FND50_30055.
  4-Fluoromuconolactone <=> 2-Maleylacetate. 4-Fluoromuconolactone + H2O <=> 2-Maleylacetate + Hydrofluoric acid (R08121, EC 3.1.1.45). Catalysed by carboxymethylenebutenolidase: FND50_00990, FND50_29535.
  3-Fluorobenzoate <=> 3-Fluorocyclohexadiene-cis,cis-1,2-diol-1-carboxylate. 3-Fluorobenzoate + NADH + Oxygen + H+ <=> 3-Fluorocyclohexadiene-cis,cis-1,2-diol-1-carboxylate + NAD+ (R08108, EC 1.14.12.10). Catalysed by benzoate/toluate 1,2-dioxygenase subunit alpha: benA; benzoate/toluate 1,2-dioxygenase subunit beta: benB; benzoate/toluate 1,2-dioxygenase reductase component: FND50_30125.
  3-Fluorocyclohexadiene-cis,cis-1,2-diol-1-carboxylate <=> 3-Fluorocatechol. 3-Fluorocyclohexadiene-cis,cis-1,2-diol-1-carboxylate + NAD+ <=> 3-Fluorocatechol + NADH + CO2 + H+ (R08111, EC 1.3.1.25). Catalysed by dihydroxycyclohexadiene carboxylate dehydrogenase: FND50_30130.
  3-Fluorobenzoate <=> 5-Fluorocyclohexadiene-cis,cis-1,2-diol-1-carboxylate. 3-Fluorobenzoate + NADH + H+ + Oxygen <=> 5-Fluorocyclohexadiene-cis,cis-1,2-diol-1-carboxylate + NAD+ (R08109, EC 1.14.12.10). Catalysed by benzoate/toluate 1,2-dioxygenase subunit alpha: benA; benzoate/toluate 1,2-dioxygenase subunit beta: benB; benzoate/toluate 1,2-dioxygenase reductase component: FND50_30125.
  5-Fluorocyclohexadiene-cis,cis-1,2-diol-1-carboxylate <=> 4-Fluorocatechol. 5-Fluorocyclohexadiene-cis,cis-1,2-diol-1-carboxylate + NAD+ <=> 4-Fluorocatechol + NADH + CO2 + H+ (R08112, EC 1.3.1.25). Catalysed by dihydroxycyclohexadiene carboxylate dehydrogenase: FND50_30130.
  4-Fluorobenzoate <=> 4-Fluorocyclohexadiene-cis,cis-1,2-diol-1-carboxylate. 4-Fluorobenzoate + NADH + H+ + Oxygen <=> 4-Fluorocyclohexadiene-cis,cis-1,2-diol-1-carboxylate + NAD+ (R08110, EC 1.14.12.10). Catalysed by benzoate/toluate 1,2-dioxygenase subunit alpha: benA; benzoate/toluate 1,2-dioxygenase subunit beta: benB; benzoate/toluate 1,2-dioxygenase reductase component: FND50_30125.
  4-Fluorocyclohexadiene-cis,cis-1,2-diol-1-carboxylate <=> 4-Fluorocatechol. 4-Fluorocyclohexadiene-cis,cis-1,2-diol-1-carboxylate + NAD+ <=> 4-Fluorocatechol + NADH + CO2 + H+ (R08113, EC 1.3.1.25). Catalysed by dihydroxycyclohexadiene carboxylate dehydrogenase: FND50_30130.
  L-Fucose <=> L-Fucono-1,5-lactone. L-Fucose + NAD+ <=> L-Fucono-1,5-lactone + NADH + H+ (R08926, EC 1.1.1.122). Catalysed by D-threo-aldose 1-dehydrogenase: FND50_30230.
  Tetrachlorocatechol <=> Tetrachloro-cis,cis-muconate. Tetrachlorocatechol + Oxygen <=> Tetrachloro-cis,cis-muconate (R09134, EC 1.13.11.1). Catalysed by catechol 1,2-dioxygenase: catA.
  2,3,5-Trichlorodienelactone <=> 2,3,5-Trichloromaleylacetate. 2,3,5-Trichlorodienelactone + H2O <=> 2,3,5-Trichloromaleylacetate (R09136, EC 3.1.1.45). Catalysed by carboxymethylenebutenolidase: FND50_00990, FND50_29535.
  3-Chloro-2-methyldienelactone <=> 3-Chloro-2-methylmaleylacetate. 3-Chloro-2-methyldienelactone + H2O <=> 3-Chloro-2-methylmaleylacetate (R09220, EC 3.1.1.45). Catalysed by carboxymethylenebutenolidase: FND50_00990, FND50_29535.
  2-Chloro-5-methyl-cis-dienelactone <=> 2-Chloro-5-methylmaleylacetate. 2-Chloro-5-methyl-cis-dienelactone + H2O <=> 2-Chloro-5-methylmaleylacetate (R09222, EC 3.1.1.45). Catalysed by carboxymethylenebutenolidase: FND50_00990, FND50_29535.
  (4S)-Limonene-1,2-epoxide <=> (1R,2R,4S)-Limonene-1,2-diol. (4S)-Limonene-1,2-epoxide + H2O <=> (1R,2R,4S)-Limonene-1,2-diol (R09387, EC 3.3.2.8). Catalysed by limonene-1,2-epoxide hydrolase: FND50_11625, FND50_25900.
  1D-chiro-Inositol <=> 1-Keto-D-chiro-inositol. 1D-chiro-Inositol + NAD+ <=> 1-Keto-D-chiro-inositol + NADH + H+ (R09951, EC 1.1.1.369). Catalysed by myo-inositol 2-dehydrogenase / D-chiro-inositol 1-dehydrogenase: FND50_01690, FND50_09040, FND50_24750.
  5-Androstene-3,17-dione <=> Androstenedione (R09955, EC 5.3.3.1). Catalysed by steroid Delta-isomerase: FND50_00420, FND50_06255.
  Methanesulfonic acid <=> Sulfite. Methanesulfonic acid + Reduced FMN + Oxygen <=> FMN + Sulfite + H2O + Formaldehyde (R10206, EC 1.14.14.34, 1.14.14.5). Catalysed by FMN reductase: FND50_26970, FND50_32385; alkanesulfonate monooxygenase: FND50_30390.
  o-Methoxyphenol <=> Catechol. o-Methoxyphenol + [Reduced NADPH---hemoprotein reductase] + Oxygen <=> Catechol + [Oxidized NADPH---hemoprotein reductase] + Formaldehyde + H2O (R12301, EC 1.14.14.-). Catalysed by aromatic O-demethylase, cytochrome P450 subunit: FND50_30105; aromatic O-demethylase, reductase subunit: FND50_30110.
  2-Aminoethylphosphonate <=> Phosphonoacetaldehyde. 2-Aminoethylphosphonate + Oxygen + H2O <=> Phosphonoacetaldehyde + Ammonia + Hydrogen peroxide (R13389, EC 1.5.3.27). Catalysed by 2-(methylaminoethyl)phosphonate oxidase: FND50_00405.
  3,24-Dioxocholest-4-en-26-oyl-CoA <=> 3-Oxochol-4-en-24-oyl-CoA. 3,24-Dioxocholest-4-en-26-oyl-CoA + CoA <=> 3-Oxochol-4-en-24-oyl-CoA + Propanoyl-CoA (R13467, EC 2.3.1.16). Catalysed by acetyl-CoA acyltransferase: FND50_02010, FND50_05130, FND50_05495, FND50_06240, FND50_08065, FND50_10045, FND50_11390, FND50_16495, FND50_20600, FND50_29665, FND50_32355, FND50_34410, FND50_34865.
  3-Oxochol-4-en-24-oyl-CoA <=> 3-Oxochol-4,22-dien-24-oyl-CoA. 3-Oxochol-4-en-24-oyl-CoA + Acceptor <=> 3-Oxochol-4,22-dien-24-oyl-CoA + Reduced acceptor (R13468, EC 1.3.99.-). Catalysed by 3-oxochol-4-en-24-oyl-CoA dehydrogenase: FND50_04665.
  (22S)-Hydroxy-3-oxochol-4-en-24-oyl-CoA <=> 3,22-Dioxochol-4-en-24-oyl-CoA. (22S)-Hydroxy-3-oxochol-4-en-24-oyl-CoA + NAD+ <=> 3,22-Dioxochol-4-en-24-oyl-CoA + NADH + H+ (R13470, EC 1.1.1.-). Catalysed by (22S)-hydroxy-3-oxochol-4-en-24-oyl-CoA dehydrogenase: FND50_06325, FND50_11255.
  3,22-Dioxochol-4-en-24-oyl-CoA <=> 3-Oxopregnene-20-carboxyl-CoA. 3,22-Dioxochol-4-en-24-oyl-CoA + CoA <=> 3-Oxopregnene-20-carboxyl-CoA + Acetyl-CoA (R13471, EC 2.3.1.16). Catalysed by acetyl-CoA acyltransferase: FND50_02010, FND50_05130, FND50_05495, FND50_06240, FND50_08065, FND50_10045, FND50_11390, FND50_16495, FND50_20600, FND50_29665, FND50_32355, FND50_34410, FND50_34865.
  3-Oxo-4,17-pregnadiene-20-carboxyl-CoA <=> 17-Hydroxy-3-oxo-4-pregnene-20-carboxyl-CoA. 3-Oxo-4,17-pregnadiene-20-carboxyl-CoA + H2O <=> 17-Hydroxy-3-oxo-4-pregnene-20-carboxyl-CoA (R13473, EC 4.2.1.-). Catalysed by 3-oxo-4,17-pregnadiene-20-carboxyl-CoA hydratase alpha subunit: FND50_04680, FND50_11445; 3-oxo-4,17-pregnadiene-20-carboxyl-CoA hydratase beta subunit: FND50_04685, FND50_11455.
  17-Hydroxy-3-oxo-4-pregnene-20-carboxyl-CoA <=> Androstenedione. 17-Hydroxy-3-oxo-4-pregnene-20-carboxyl-CoA <=> Androstenedione + Propanoyl-CoA (R13474, EC 4.1.3.-). Catalysed by 17-hydroxy-3-oxo-4-pregnene-20-carboxyl-CoA lyase: FND50_04690, FND50_11460.
  (2E)-3-[(3aS,4S,5R,7aS)-5-Hydroxy-7a-methyl-1-oxooctahydro-1H-inden-4-yl]prop-2-enoyl-CoA <=> 3-[(3aS,4S,5R,7aS)-5-Hydroxy-7a-methyl-1-oxooctahydro-1H-inden-4-yl]-3-hydroxypropanoyl-CoA. (2E)-3-[(3aS,4S,5R,7aS)-5-Hydroxy-7a-methyl-1-oxooctahydro-1H-inden-4-yl]prop-2-enoyl-CoA + H2O <=> 3-[(3aS,4S,5R,7aS)-5-Hydroxy-7a-methyl-1-oxooctahydro-1H-inden-4-yl]-3-hydroxypropanoyl-CoA (R13477, EC 4.2.1.-). Catalysed by enoyl-CoA hydratase: FND50_05625, FND50_32840.
  3-[(3aS,4S,5R,7aS)-5-Hydroxy-7a-methyl-1-oxooctahydro-1H-inden-4-yl]-3-oxopropanoyl-CoA <=> (3aS,4S,5R,7aS)-5-Hydroxy-7a-methyl-1-oxooctahydro-1H-indene-4-carboxyl-CoA + Acetyl-CoA. 3-[(3aS,4S,5R,7aS)-5-Hydroxy-7a-methyl-1-oxooctahydro-1H-inden-4-yl]-3-oxopropanoyl-CoA + CoA <=> (3aS,4S,5R,7aS)-5-Hydroxy-7a-methyl-1-oxooctahydro-1H-indene-4-carboxyl-CoA + Acetyl-CoA (R13479, EC 2.3.1.16). Catalysed by acetyl-CoA acyltransferase: FND50_02010, FND50_05130, FND50_05495, FND50_06240, FND50_08065, FND50_10045, FND50_11390, FND50_16495, FND50_20600, FND50_29665, FND50_32355, FND50_34410, FND50_34865.
  (3aS,4S,5R,7aS)-5-Hydroxy-7a-methyl-1-oxooctahydro-1H-indene-4-carboxyl-CoA <=> (7aS)-7a-Methyl-1,5-dioxo-2,3,5,6,7,7a-hexahydro-1H-indene-4-carboxyl-CoA (R13480). Catalysed by hydroxylacyl dehydrogenase: FND50_05115; acyl-CoA dehydrogenase: FND50_06095.
  (3R)-2-(2-carboxyethyl)-3-methyl-6-oxocyclohex-1-ene-1-carboxyl-CoA <=> 9-Carboxy-6-methyl-3,7-dioxononanoyl-CoA. (3R)-2-(2-carboxyethyl)-3-methyl-6-oxocyclohex-1-ene-1-carboxyl-CoA + H2O <=> 9-Carboxy-6-methyl-3,7-dioxononanoyl-CoA (R13482, EC 4.1.-.-). Catalysed by COCHEA-CoA hydrolase beta subunit: FND50_06100.
  9-Carboxy-6-methyl-3,7-dioxononanoyl-CoA <=> 7-Carboxy-4-methyl-5-oxoheptanoyl-CoA. 9-Carboxy-6-methyl-3,7-dioxononanoyl-CoA + CoA <=> 7-Carboxy-4-methyl-5-oxoheptanoyl-CoA + Acetyl-CoA (R13483, EC 2.3.1.16). Catalysed by acetyl-CoA acyltransferase: FND50_02010, FND50_05130, FND50_05495, FND50_06240, FND50_08065, FND50_10045, FND50_11390, FND50_16495, FND50_20600, FND50_29665, FND50_32355, FND50_34410, FND50_34865.
  Guanidine <=> Carboxyguanidine. ATP + Guanidine + HCO3- <=> ADP + Orthophosphate + Carboxyguanidine (R13626, EC 6.3.4.26). Catalysed by urea/guanidine carboxylase: FND50_16800, uca (FND50_28870).
  Carboxyguanidine <=> Urea-1-carboxylate. Carboxyguanidine + H2O <=> Urea-1-carboxylate + Ammonia (R13628, EC 3.5.1.140). Catalysed by carboxyguanidine deiminase: FND50_16790; carboxyguanidine deiminase: FND50_16795.

Other genes on the map:
  FND50_05530: CoA transferase [K01796; EC 5.1.99.4]
  FND50_08040: CoA transferase [K01796; EC 5.1.99.4]
  FND50_10115: CoA transferase [K01796; EC 5.1.99.4]
  FND50_33040: CoA transferase [K01796; EC 5.1.99.4]
  FND50_05430: 2Fe-2S iron-sulfur cluster binding domain-containing protein [K04755]
  FND50_05745: 2Fe-2S iron-sulfur cluster binding domain-containing protein [K04755]
  FND50_05830: 2Fe-2S iron-sulfur cluster binding domain-containing protein [K04755]
  sfnG (FND50_30410): (GenBank) dimethyl sulfone monooxygenase SfnG [K17228; EC 1.14.14.35]
  FND50_04670: acyl-CoA dehydrogenase [K22821; EC 1.3.99.-]
  FND50_04675: acyl-CoA dehydrogenase [K22822; EC 1.3.99.-]
  FND50_04870: 3-alpha,7-alpha, 12-alpha-trihydroxy-5-beta-cholest-24-enoyl-CoA hydratase [K28218; EC 4.2.1.-]
  FND50_11400: 3-alpha,7-alpha, 12-alpha-trihydroxy-5-beta-cholest-24-enoyl-CoA hydratase [K28218; EC 4.2.1.-]
  FND50_05085: acyl-CoA dehydrogenase [K28221; EC 1.3.99.-]
  FND50_05110: acyl-CoA dehydrogenase [K28222; EC 1.3.99.-]
  FND50_06120: SDR family oxidoreductase [K28225; EC 1.1.-.-]
  FND50_06110: enoyl-CoA hydratase family protein [K28227; EC 4.1.-.-]
  FND50_05095: acyl-CoA dehydrogenase [K28230; EC 1.3.99.-]
  FND50_05090: acyl-CoA dehydrogenase [K28231; EC 1.3.99.-]
  FND50_05100: enoyl-CoA hydratase [K28232; EC 4.2.1.-]
  FND50_01615: flavin reductase family protein [K29136; EC 1.5.1.36]

Modules complete in this genome:
  Ectoine biosynthesis, aspartate => ectoine (M00033)
  Pentose phosphate pathway (Pentose phosphate cycle) (M00004)
  Pentose phosphate pathway, oxidative phase, glucose-6P => ribulose-5P (M00006)
  Pentose phosphate pathway, non-oxidative phase, fructose-6P => ribose-5P (M00007)
  Entner-Doudoroff pathway, glucose-6P => glyceraldehyde-3P + pyruvate (M00008)
  Assimilatory sulfate reduction, sulfate => H2S (M00176)
  Trans-cinnamate degradation, trans-cinnamate => acetyl-CoA (M00545)
  Benzoate degradation, benzoate => catechol / methylbenzoate => methylcatechol (M00551)
  Catechol ortho-cleavage, catechol => 3-oxoadipate (M00568)
  Phosphate acetyltransferase-acetate kinase pathway, acetyl-CoA => acetate (M00579)
  CAM (Crassulacean acid metabolism), dark (M00168)
